One subsystem of R_bromii_L263 (cumbof/muODE), a genome-scale metabolic model of an organism or community that the file does not name: 35 reactions and 3 genes.

1. pyruvate:thiamin diphosphate acetaldehydetransferase (decarboxylating), EC 2.2.1.6
   H+ + Pyruvate + TPP -> CO2 + 2-Hydroxyethyl-ThPP  (cytosol)
   Genes: NZ_DS480316_1_209 or NZ_DS480328_1_56

2. Butanoate:CoA ligase (AMP-forming), EC 6.2.1.2, 6.2.1.3
   ATP + CoA + Butyrate -> PPi + H+ + AMP + Butyryl-CoA  (cytosol)
   Genes: NZ_DS480320_1_31

3. Palmitate:CoA ligase (AMP-forming), EC 6.2.1.2, 6.2.1.3
   ATP + CoA + Palmitate -> PPi + H+ + AMP + Palmitoyl-CoA  (cytosol)
   Genes: NZ_DS480320_1_31

4. FACOAL140(ISO), EC 6.2.1.2, 6.2.1.3
   ATP + CoA + fa1 -> PPi + AMP + fa1coa  (cytosol)
   Genes: NZ_DS480320_1_31

5. FACOAL150(anteiso), EC 6.2.1.2, 6.2.1.3
   ATP + CoA + fa4 -> PPi + AMP + fa4coa  (cytosol)
   Genes: NZ_DS480320_1_31

6. FACOAL150(ISO), EC 6.2.1.2, 6.2.1.3
   ATP + CoA + fa3 -> PPi + AMP + fa3coa  (cytosol)
   Genes: NZ_DS480320_1_31

7. FACOAL160(ISO), EC 6.2.1.2, 6.2.1.3
   ATP + CoA + fa6 -> PPi + AMP + fa6coa  (cytosol)
   Genes: NZ_DS480320_1_31

8. FACOAL170(anteiso), EC 6.2.1.2, 6.2.1.3
   ATP + CoA + fa12 -> PPi + AMP + fa12coa  (cytosol)
   Genes: NZ_DS480320_1_31

9. FACOAL170(ISO), EC 6.2.1.2, 6.2.1.3
   ATP + CoA + fa11 -> PPi + AMP + fa11coa  (cytosol)
   Genes: NZ_DS480320_1_31

10. acyl-coenzyme A ligase, EC 6.2.1.2, 6.2.1.3
   ATP + CoA + Myristic acid -> PPi + H+ + AMP + Myristoyl-CoA  (cytosol)
   Genes: NZ_DS480320_1_31

11. fatty-acid-CoA ligase (decanoate transport via vectoral Co-A coupling), EC 6.2.1.2, 6.2.1.3
   ATP [cytosol] + CoA [cytosol] + H+ [extracellular space] + Decanoate [extracellular space] -> PPi [cytosol] + 2 H+ [cytosol] + AMP [cytosol] + Decanoyl-CoA [cytosol]
   Genes: NZ_DS480320_1_31

12. fatty-acid-CoA ligase (dodecanoate transport via vectoral Co-A coupling), EC 6.2.1.2, 6.2.1.3
   ATP [cytosol] + CoA [cytosol] + H+ [extracellular space] + ddca [extracellular space] -> PPi [cytosol] + 2 H+ [cytosol] + AMP [cytosol] + Lauroyl-CoA [cytosol]
   Genes: NZ_DS480320_1_31

13. fatty-acid-CoA ligase (tetradecanoate transport via vectoral Co-A coupling), EC 6.2.1.2, 6.2.1.3
   ATP [cytosol] + CoA [cytosol] + H+ [extracellular space] + Myristic acid [extracellular space] -> PPi [cytosol] + 2 H+ [cytosol] + AMP [cytosol] + Myristoyl-CoA [cytosol]
   Genes: NZ_DS480320_1_31

14. fatty-acid-CoA ligase (tetradecenoate transport via vectoral Co-A coupling), EC 6.2.1.2, 6.2.1.3
   ATP [cytosol] + CoA [cytosol] + H+ [extracellular space] + tetradecenoate [extracellular space] -> PPi [cytosol] + H+ [cytosol] + AMP [cytosol] + Tetradecenoyl-CoA [cytosol]
   Genes: NZ_DS480320_1_31

15. fatty-acid-CoA ligase (hexadecanoate transport via vectoral Co-A coupling), EC 6.2.1.2, 6.2.1.3
   ATP [cytosol] + CoA [cytosol] + H+ [extracellular space] + Palmitate [extracellular space] -> PPi [cytosol] + 2 H+ [cytosol] + AMP [cytosol] + Palmitoyl-CoA [cytosol]
   Genes: NZ_DS480320_1_31

16. fatty-acid-CoA ligase (hexadecenoate transport via vectoral Co-A coupling), EC 6.2.1.2, 6.2.1.3
   ATP [cytosol] + CoA [cytosol] + H+ [extracellular space] + hexadecenoate [extracellular space] -> PPi [cytosol] + H+ [cytosol] + AMP [cytosol] + Hexadecenoyl-CoA [cytosol]
   Genes: NZ_DS480320_1_31

17. fatty-acid-CoA ligase (octadecanoate transport via vectoral Co-A coupling), EC 6.2.1.2, 6.2.1.3
   ATP [cytosol] + CoA [cytosol] + H+ [extracellular space] + ocdca [extracellular space] -> PPi [cytosol] + 2 H+ [cytosol] + AMP [cytosol] + strcoa [cytosol]
   Genes: NZ_DS480320_1_31

18. fatty-acid-CoA ligase (octadecenoate transport via vectoral Co-A coupling), EC 6.2.1.2, 6.2.1.3
   ATP [cytosol] + CoA [cytosol] + H+ [extracellular space] + octadecenoate [extracellular space] -> PPi [cytosol] + H+ [cytosol] + AMP [cytosol] + Octadecenoyl-CoA [cytosol]
   Genes: NZ_DS480320_1_31

19. fatty-acid-CoA ligase (hexanoate transport via vectoral Co-A coupling), EC 6.2.1.2, 6.2.1.3
   ATP [cytosol] + CoA [cytosol] + H+ [extracellular space] + Hexanoate [extracellular space] -> PPi [cytosol] + 2 H+ [cytosol] + AMP [cytosol] + Hexanoyl-CoA [cytosol]
   Genes: NZ_DS480320_1_31

20. fatty-acid-CoA ligase (octanoate transport via vectoral Co-A coupling), EC 6.2.1.2, 6.2.1.3
   ATP [cytosol] + CoA [cytosol] + H+ [extracellular space] + octanoate [extracellular space] -> PPi [cytosol] + 2 H+ [cytosol] + AMP [cytosol] + Octanoyl-CoA [cytosol]
   Genes: NZ_DS480320_1_31

21. octanoyl-CoA ligase, EC 6.2.1.2, 6.2.1.3
   ATP + CoA + octanoate -> PPi + H+ + AMP + Octanoyl-CoA  (cytosol)
   Genes: NZ_DS480320_1_31

22. fatty-acid--CoA ligase (octadecynoate), EC 6.2.1.2, 6.2.1.3
   ATP + CoA + octadecynoate -> PPi + AMP + Octadecynoyl-CoA  (cytosol)
   Genes: NZ_DS480320_1_31

23. acyl-coenzyme A ligase, EC 6.2.1.2, 6.2.1.3
   ATP + CoA + ocdca -> PPi + H+ + AMP + strcoa  (cytosol)
   Genes: NZ_DS480320_1_31

24. acyl-coenzyme A ligase, EC 6.2.1.2, 6.2.1.3
   ATP + CoA + ddca -> PPi + H+ + AMP + Lauroyl-CoA  (cytosol)
   Genes: NZ_DS480320_1_31

25. fatty-acid--CoA ligase (decanoate), peroxisomal, EC 6.2.1.2, 6.2.1.3
   ATP + CoA + Decanoate -> PPi + H+ + AMP + Decanoyl-CoA  (cytosol)
   Genes: NZ_DS480320_1_31

26. fatty-acid--CoA ligase (Iso-C16:1), EC 6.2.1.2, 6.2.1.3
   ATP + CoA + Fatty acid (Iso-C16:1) <-> PPi + H+ + AMP + Iso-C16:1 CoA  (cytosol)
   Genes: NZ_DS480320_1_31

27. fatty-acid--CoA ligase (anteiso-C17:1), EC 6.2.1.2, 6.2.1.3
   ATP + CoA + Fatty acid (Anteiso-C17:1) <-> PPi + H+ + AMP + Anteiso-C17:1 CoA  (cytosol)
   Genes: NZ_DS480320_1_31

28. fatty-acid--CoA ligase (Iso-C17:1), EC 6.2.1.2, 6.2.1.3
   ATP + CoA + Fatty acid (Iso-C17:1) <-> PPi + H+ + AMP + Iso-C17:1 CoA  (cytosol)
   Genes: NZ_DS480320_1_31

29. fatty-acid--CoA ligase (Iso-C14:0), EC 6.2.1.2, 6.2.1.3
   ATP + CoA + fa1 -> PPi + AMP + Iso-C14:0 CoA  (cytosol)
   Genes: NZ_DS480320_1_31

30. fatty-acid--CoA ligase (anteiso-C15:0), EC 6.2.1.2, 6.2.1.3
   ATP + CoA + fa4 -> PPi + AMP + Anteiso-C15:0 CoA  (cytosol)
   Genes: NZ_DS480320_1_31

31. fatty-acid--CoA ligase (Iso-C15:0), EC 6.2.1.2, 6.2.1.3
   ATP + CoA + fa3 -> PPi + AMP + Iso-C15:0 CoA  (cytosol)
   Genes: NZ_DS480320_1_31

32. fatty-acid--CoA ligase (Iso-C16:0), EC 6.2.1.2, 6.2.1.3
   ATP + CoA + fa6 -> PPi + AMP + Iso-C16:0 CoA  (cytosol)
   Genes: NZ_DS480320_1_31

33. fatty-acid--CoA ligase (Iso-C17:0), EC 6.2.1.2, 6.2.1.3
   ATP + CoA + fa11 -> PPi + AMP + Iso-C17:0 CoA  (cytosol)
   Genes: NZ_DS480320_1_31

34. acyl coa transferase (c18:1(c9)), EC 6.2.1.2, 6.2.1.3
   ATP + CoA + Oleate -> PPi + H+ + AMP + cis-octadec-9-enoyl-coa  (cytosol)
   Genes: NZ_DS480320_1_31

35. 4-Methyl-2-oxopentanoate decarboxylase, EC 4.1.1.72
   H+ + 4MOP -> CO2 + 3-Methylbutanal  (cytosol)

Genes: NZ_DS480316_1_209, NZ_DS480328_1_56, NZ_DS480320_1_31

Subsystem: long chain fatty acid ester synthesis (engineered)